A KEGG organism pathway
Organism: Asticcacaulis sp. ZE23SCel15 (Prokaryotes > Bacteria > Alphaproteobacteria > Asticcacaulis) (part 3 of 7)
Genes are placed on KEGG's reference pathway by orthology. The organism may not use every step.

[Reaction sequence 34]
4) (S)-1-Pyrroline-5-carboxylate <=> L-Proline. L-Proline + NADP+ <=> (S)-1-Pyrroline-5-carboxylate + NADPH + H+ (R01251, EC 1.5.1.2). Catalysed by pyrroline-5-carboxylate reductase: Q1W73_14580.

[Reaction sequence 35]
1) alpha-D-Glucose <=> alpha-D-Glucose 6-phosphate. ATP + alpha-D-Glucose <=> ADP + alpha-D-Glucose 6-phosphate (R01786, EC 2.7.1.2). Catalysed by glucokinase: Q1W73_01465, Q1W73_04325, Q1W73_05540.
2) alpha-D-Glucose 6-phosphate <=> D-Glucose 1-phosphate. D-Glucose 1-phosphate <=> alpha-D-Glucose 6-phosphate (R00959, EC 5.4.2.2). Catalysed by phosphomannomutase / phosphoglucomutase: Q1W73_06215.
3) D-Glucose 1-phosphate <=> UDP-glucose. UTP + D-Glucose 1-phosphate <=> Diphosphate + UDP-glucose (R00289, EC 2.7.7.9). Catalysed by UTP--glucose-1-phosphate uridylyltransferase: Q1W73_06220.

[Reaction sequence 36]
1) Nitrate <=> Nitrite. Nitrite + Acceptor + H2O <=> Nitrate + Reduced acceptor (R00798, EC 1.7.99.-). Catalysed by assimilatory nitrate reductase catalytic subunit: Q1W73_06770.
2) Nitrite <=> Ammonia. Ammonia + 3 NAD+ + 2 H2O <=> Nitrite + 3 NADH + 3 H+ (R00787, EC 1.7.1.4). Catalysed by nitrite reductase [NAD(P)H] small subunit: nirD (Q1W73_06775); nitrite reductase [NAD(P)H] large subunit: nirB (Q1W73_06780). Alternatively: Ammonia + 3 NADP+ + 2 H2O <=> Nitrite + 3 NADPH + 3 H+ (R00789, EC 1.7.1.4). Catalysed by nitrite reductase [NAD(P)H] small subunit: nirD; nitrite reductase [NAD(P)H] large subunit: nirB.

[Reaction sequence 37]
1) Carbamoyl phosphate + L-Ornithine <=> L-Citrulline. Carbamoyl phosphate + L-Ornithine <=> Orthophosphate + L-Citrulline (R01398, EC 2.1.3.3). Catalysed by ornithine carbamoyltransferase: argF (Q1W73_07625).
2) L-Citrulline + L-Aspartate <=> N-(L-Arginino)succinate. ATP + L-Citrulline + L-Aspartate <=> AMP + Diphosphate + N-(L-Arginino)succinate (R01954, EC 6.3.4.5). Catalysed by argininosuccinate synthase: Q1W73_04580.
3) N-(L-Arginino)succinate <=> L-Arginine + Fumarate. N-(L-Arginino)succinate <=> Fumarate + L-Arginine (R01086, EC 4.3.2.1). Catalysed by argininosuccinate lyase: argH (Q1W73_00145).

[Reaction sequence 38]
1) D-Fructose 6-phosphate <=> D-Mannose 6-phosphate. D-Mannose 6-phosphate <=> D-Fructose 6-phosphate (R00772, EC 5.3.1.8). Catalysed by mannose-1-phosphate guanylyltransferase / mannose-6-phosphate isomerase: Q1W73_06210; mannose-6-phosphate isomerase: Q1W73_06205.
2) D-Mannose 6-phosphate <=> D-Mannose 1-phosphate (R01818, EC 5.4.2.8). Catalysed by phosphomannomutase / phosphoglucomutase: Q1W73_06215.
3) D-Mannose 1-phosphate <=> GDP-mannose. GTP + D-Mannose 1-phosphate <=> Diphosphate + GDP-mannose (R00885, EC 2.7.7.13). Catalysed by mannose-1-phosphate guanylyltransferase / mannose-6-phosphate isomerase: Q1W73_06210.

[Reaction sequence 39]
1) L-Serine <=> O-Acetyl-L-serine. L-Serine + Acetyl-CoA <=> O-Acetyl-L-serine + CoA (R00586, EC 2.3.1.30). Catalysed by serine O-acetyltransferase: cysE (Q1W73_00040), Q1W73_17040.
2) O-Acetyl-L-serine + Hydrogen sulfide <=> L-Cysteine. O-Acetyl-L-serine + Hydrogen sulfide <=> L-Cysteine + Acetate (R00897, EC 2.5.1.47). Catalysed by cysteine synthase: cysK (Q1W73_02550), Q1W73_03745.

[Reaction sequence 40]
1) L-Glutamate <=> gamma-L-Glutamyl-L-cysteine. ATP + L-Glutamate + L-Cysteine <=> ADP + Orthophosphate + gamma-L-Glutamyl-L-cysteine (R00894, EC 6.3.2.2). Catalysed by glutamate---cysteine ligase: Q1W73_14735.
2) gamma-L-Glutamyl-L-cysteine <=> Glutathione. ATP + gamma-L-Glutamyl-L-cysteine + Glycine <=> ADP + Orthophosphate + Glutathione (R00497, EC 6.3.2.3). Catalysed by glutathione synthase: gshB (Q1W73_05365).

[Reaction sequence 41]
1) (S)-Malate <=> Pyruvate + CO2. (S)-Malate + NADP+ <=> Pyruvate + CO2 + NADPH + H+ (R00216, EC 1.1.1.40). Catalysed by malate dehydrogenase (oxaloacetate-decarboxylating)(NADP+): Q1W73_05345.
2) Pyruvate <=> Phosphoenolpyruvate. ATP + Pyruvate + Orthophosphate <=> AMP + Phosphoenolpyruvate + Diphosphate (R00206, EC 2.7.9.1). Catalysed by pyruvate, orthophosphate dikinase: ppdK (Q1W73_11440).

[Reaction sequence 42]
1) L-Proline <=> (S)-1-Pyrroline-5-carboxylate. L-Proline + Quinone <=> (S)-1-Pyrroline-5-carboxylate + Hydroquinone (R01253, EC 1.5.5.2). Catalysed by RHH-type transcriptional regulator, proline utilization regulon repressor / proline dehydrogenase / delta 1-pyrroline-5-carboxylate dehydrogenase: putA (Q1W73_15545).
2) (S)-1-Pyrroline-5-carboxylate <=> L-Glutamate 5-semialdehyde. L-Glutamate 5-semialdehyde <=> (S)-1-Pyrroline-5-carboxylate + H2O (R03314). Non-enzymatic.
3) L-Glutamate 5-semialdehyde <=> L-Glutamate. L-Glutamate 5-semialdehyde + NADP+ + H2O <=> L-Glutamate + NADPH + H+ (R13148, EC 1.2.1.88). Catalysed by RHH-type transcriptional regulator, proline utilization regulon repressor / proline dehydrogenase / delta 1-pyrroline-5-carboxylate dehydrogenase: putA.

[Reaction sequence 43]
1) GDP-mannose <=> GDP-4-dehydro-6-deoxy-D-mannose. GDP-mannose <=> GDP-4-dehydro-6-deoxy-D-mannose + H2O (R00888, EC 4.2.1.47). Catalysed by GDPmannose 4,6-dehydratase: gmd (Q1W73_06095).
2) GDP-4-dehydro-6-deoxy-D-mannose <=> GDP-L-fucose. GDP-L-fucose + NADP+ <=> GDP-4-dehydro-6-deoxy-D-mannose + NADPH + H+ (R05692, EC 1.1.1.271). Catalysed by GDP-L-fucose synthase: Q1W73_06090.

[Reaction sequence 44]
1) UDP-glucose <=> UDP-glucuronate. UDP-glucose + H2O + 2 NAD+ <=> UDP-glucuronate + 2 NADH + 2 H+ (R00286, EC 1.1.1.22). Catalysed by UDPglucose 6-dehydrogenase: Q1W73_06235.
2) UDP-glucuronate <=> UDP-D-galacturonate (R01385, EC 5.1.3.6). Catalysed by UDP-glucuronate 4-epimerase: Q1W73_07795.

[Reaction sequence 45 (genes listed for only part of it)]
1) CO2 + D-Ribulose 1,5-bisphosphate <=> 3-Phospho-D-glycerate. Reaction R00024. No gene is listed for this step.
2) 3-Phospho-D-glycerate <=> 3-Phospho-D-glyceroyl phosphate. Reaction R01512 (Q1W73_08935), as in step 3 of reaction sequence 14.
3) 3-Phospho-D-glyceroyl phosphate <=> D-Glyceraldehyde 3-phosphate. Reaction R01061 (gap), as in step 2 of reaction sequence 14.
4) D-Glyceraldehyde 3-phosphate <=> Glycerone phosphate. Reaction R01015 (tpiA), as in step 1 of reaction sequence 14.
5) D-Glyceraldehyde 3-phosphate + Glycerone phosphate <=> D-Fructose 1,6-bisphosphate. D-Fructose 1,6-bisphosphate <=> Glycerone phosphate + D-Glyceraldehyde 3-phosphate (R01068, EC 4.1.2.13). Catalysed by fructose-bisphosphate aldolase, class II: fba (Q1W73_08930).
6) D-Fructose 1,6-bisphosphate <=> D-Fructose 6-phosphate. D-Fructose 1,6-bisphosphate + H2O <=> D-Fructose 6-phosphate + Orthophosphate (R00762, EC 3.1.3.11). Catalysed by fructose-1,6-bisphosphatase I: Q1W73_08915; fructose-1,6-bisphosphatase II / sedoheptulose-1,7-bisphosphatase: glpX (Q1W73_13080).
7) D-Fructose 6-phosphate + D-Glyceraldehyde 3-phosphate <=> D-Erythrose 4-phosphate + D-Xylulose 5-phosphate. Reaction R01067 (tkt), as in step 1 of reaction sequence 23.
8) D-Erythrose 4-phosphate + Glycerone phosphate <=> Sedoheptulose 1,7-bisphosphate. Sedoheptulose 1,7-bisphosphate <=> Glycerone phosphate + D-Erythrose 4-phosphate (R01829, EC 4.1.2.13). Catalysed by fructose-bisphosphate aldolase, class II: fba.
9) From the product of step 7: D-Erythrose 4-phosphate + D-Fructose 6-phosphate <=> Sedoheptulose 7-phosphate + D-Glyceraldehyde 3-phosphate. Reaction R08575 (fsa), as in step 2 of reaction sequence 23.
10) From the product of step 8: Sedoheptulose 1,7-bisphosphate <=> Sedoheptulose 7-phosphate. Sedoheptulose 1,7-bisphosphate + H2O <=> Sedoheptulose 7-phosphate + Orthophosphate (R01845, EC 3.1.3.11, 3.1.3.37). Catalysed by fructose-1,6-bisphosphatase II / sedoheptulose-1,7-bisphosphatase: glpX.
11) Sedoheptulose 7-phosphate + D-Glyceraldehyde 3-phosphate <=> D-Ribose 5-phosphate + D-Xylulose 5-phosphate. Reaction R01641 (tkt), as in step 3 of reaction sequence 23.
12) D-Ribose 5-phosphate <=> D-Ribulose 5-phosphate. Reaction R01056 (rpiA), as in step 5 of reaction sequence 23.
13) From the product of step 11: D-Xylulose 5-phosphate <=> D-Ribulose 5-phosphate. Reaction R01529 (rpe), as in step 4 of reaction sequence 23.
14) D-Ribulose 5-phosphate <=> D-Ribulose 1,5-bisphosphate. Reaction R01523. No gene is listed for this step.

[Reaction sequence 46]
1) Pyruvate <=> (S)-2-Acetolactate. (S)-2-Acetolactate + CO2 <=> 2 Pyruvate (R00226, EC 2.2.1.6). Catalysed by acetolactate synthase I/II/III large subunit: Q1W73_02260, ilvG (Q1W73_03415).
2) (S)-2-Acetolactate <=> 3-Hydroxy-3-methyl-2-oxobutanoic acid (R05071, EC 1.1.1.86). Catalysed by ketol-acid reductoisomerase: ilvC (Q1W73_03410), ilvC (Q1W73_09580).
3) 3-Hydroxy-3-methyl-2-oxobutanoic acid => (R)-2,3-Dihydroxy-3-methylbutanoate. (R)-2,3-Dihydroxy-3-methylbutanoate + NADP+ <=> 3-Hydroxy-3-methyl-2-oxobutanoic acid + NADPH + H+ (R04440, EC 1.1.1.86). Catalysed by ketol-acid reductoisomerase: ilvC.
* Alternative to steps 2-3: (S)-2-Acetolactate => (R)-2,3-Dihydroxy-3-methylbutanoate. (R)-2,3-Dihydroxy-3-methylbutanoate + NADP+ <=> (S)-2-Acetolactate + NADPH + H+ (R04439, EC 1.1.1.86). Catalysed by ketol-acid reductoisomerase: ilvC.
4) (R)-2,3-Dihydroxy-3-methylbutanoate <=> 3-Methyl-2-oxobutanoic acid. (R)-2,3-Dihydroxy-3-methylbutanoate <=> 3-Methyl-2-oxobutanoic acid + H2O (R04441, EC 4.2.1.9). Catalysed by dihydroxy-acid dehydratase: ilvD (Q1W73_03395).
5) 3-Methyl-2-oxobutanoic acid <=> L-Valine. L-Valine + 2-Oxoglutarate <=> 3-Methyl-2-oxobutanoic acid + L-Glutamate (R01214, EC 2.6.1.42). Catalysed by branched-chain amino acid aminotransferase: Q1W73_03425.
6) New starting compound: 2-Oxobutanoate <=> (S)-2-Aceto-2-hydroxybutanoate. Pyruvate + 2-Oxobutanoate <=> (S)-2-Aceto-2-hydroxybutanoate + CO2 (R08648, EC 2.2.1.6). Catalysed by acetolactate synthase I/II/III large subunit: Q1W73_02260, ilvG.
7) (S)-2-Aceto-2-hydroxybutanoate <=> (R)-3-Hydroxy-3-methyl-2-oxopentanoate (R05069, EC 1.1.1.86). Catalysed by ketol-acid reductoisomerase: ilvC.
8) (R)-3-Hydroxy-3-methyl-2-oxopentanoate => (R)-2,3-Dihydroxy-3-methylpentanoate. (R)-2,3-Dihydroxy-3-methylpentanoate + NADP+ <=> (R)-3-Hydroxy-3-methyl-2-oxopentanoate + NADPH + H+ (R05068, EC 1.1.1.86). Catalysed by ketol-acid reductoisomerase: ilvC.
9) (R)-2,3-Dihydroxy-3-methylpentanoate <=> (S)-3-Methyl-2-oxopentanoic acid. (R)-2,3-Dihydroxy-3-methylpentanoate <=> (S)-3-Methyl-2-oxopentanoic acid + H2O (R05070, EC 4.2.1.9). Catalysed by dihydroxy-acid dehydratase: ilvD.
10) (S)-3-Methyl-2-oxopentanoic acid <=> L-Isoleucine. L-Isoleucine + 2-Oxoglutarate <=> (S)-3-Methyl-2-oxopentanoic acid + L-Glutamate (R02199, EC 2.6.1.42). Catalysed by branched-chain amino acid aminotransferase: Q1W73_03425.

[Reaction sequence 47 (genes listed for only part of it)]
1) beta-D-Glucose 6-phosphate <=> D-Glucono-1,5-lactone 6-phosphate. Reaction R02736 (zwf), as in step 1 of reaction sequence 27. Alternatively: beta-D-Glucose 6-phosphate + NAD+ <=> D-Glucono-1,5-lactone 6-phosphate + NADH + H+ (R10907, EC 1.1.1.363). Catalysed by glucose-6-phosphate 1-dehydrogenase: zwf.
2) D-Glucono-1,5-lactone 6-phosphate <=> 6-Phospho-D-gluconate. Reaction R02035 (pgl, Q1W73_05555), as in step 2 of reaction sequence 27.
3) 6-Phospho-D-gluconate <=> D-Ribulose 5-phosphate. Reaction R01528 or R10221. No gene is listed for this step.
4) D-Ribulose 5-phosphate <=> D-Xylulose 5-phosphate. Reaction R01529 (rpe), as in step 4 of reaction sequence 23.
5) From the product of step 3: D-Ribulose 5-phosphate <=> D-Ribose 5-phosphate. Reaction R01056 (rpiA), as in step 5 of reaction sequence 23.
6) D-Ribose 5-phosphate + D-Xylulose 5-phosphate <=> Sedoheptulose 7-phosphate + D-Glyceraldehyde 3-phosphate. Reaction R01641 (tkt), as in step 3 of reaction sequence 23.
7) Sedoheptulose 7-phosphate + D-Glyceraldehyde 3-phosphate <=> D-Erythrose 4-phosphate + D-Fructose 6-phosphate. Reaction R08575 (fsa), as in step 2 of reaction sequence 23.
8) D-Erythrose 4-phosphate + D-Xylulose 5-phosphate <=> D-Fructose 6-phosphate + D-Glyceraldehyde 3-phosphate. Reaction R01067 (tkt), as in step 1 of reaction sequence 23.
9) D-Fructose 6-phosphate <=> alpha-D-Glucose 6-phosphate. alpha-D-Glucose 6-phosphate <=> D-Fructose 6-phosphate (R13199, EC 5.3.1.9). Catalysed by glucose-6-phosphate isomerase: pgi (Q1W73_03120).
10) alpha-D-Glucose 6-phosphate <=> beta-D-Glucose 6-phosphate (R02739, EC 5.3.1.9). Catalysed by glucose-6-phosphate isomerase: pgi.

[Reaction sequence 48 (genes listed for only part of it)]
1) UDP-N-acetyl-alpha-D-glucosamine <=> UDP-3-O-(3-hydroxytetradecanoyl)-N-acetylglucosamine. (3R)-3-Hydroxytetradecanoyl-[acyl-carrier protein] + UDP-N-acetyl-alpha-D-glucosamine <=> Acyl-carrier protein + UDP-3-O-(3-hydroxytetradecanoyl)-N-acetylglucosamine (R04567, EC 2.3.1.129). Catalysed by UDP-N-acetylglucosamine acyltransferase: lpxA (Q1W73_14005).
2) UDP-3-O-(3-hydroxytetradecanoyl)-N-acetylglucosamine <=> UDP-3-O-(3-hydroxytetradecanoyl)-D-glucosamine. UDP-3-O-(3-hydroxytetradecanoyl)-N-acetylglucosamine + H2O <=> UDP-3-O-(3-hydroxytetradecanoyl)-D-glucosamine + Acetate (R04587, EC 3.5.1.108). Catalysed by UDP-3-O-[3-hydroxymyristoyl] N-acetylglucosamine deacetylase: lpxC (Q1W73_09185).
3) UDP-3-O-(3-hydroxytetradecanoyl)-D-glucosamine <=> UDP-2,3-bis(3-hydroxytetradecanoyl)glucosamine. UDP-3-O-(3-hydroxytetradecanoyl)-D-glucosamine + (3R)-3-Hydroxytetradecanoyl-[acyl-carrier protein] <=> UDP-2,3-bis(3-hydroxytetradecanoyl)glucosamine + Acyl-carrier protein (R04550, EC 2.3.1.191). Catalysed by UDP-3-O-[3-hydroxymyristoyl] glucosamine N-acyltransferase: lpxD (Q1W73_14015).
4) UDP-2,3-bis(3-hydroxytetradecanoyl)glucosamine <=> Lipid X. UDP-2,3-bis(3-hydroxytetradecanoyl)glucosamine + H2O <=> UMP + Lipid X (R04549, EC 3.6.1.54). Catalysed by UDP-2,3-diacylglucosamine hydrolase: lpxI (Q1W73_14000).
5) UDP-2,3-bis(3-hydroxytetradecanoyl)glucosamine + Lipid X <=> Lipid A disaccharide. UDP-2,3-bis(3-hydroxytetradecanoyl)glucosamine + Lipid X <=> UDP + Lipid A disaccharide (R04606, EC 2.4.1.182). Catalysed by lipid-A-disaccharide synthase: lpxB (Q1W73_13995).
6) Lipid A disaccharide <=> 2,3,2'3'-Tetrakis(3-hydroxytetradecanoyl)-D-glucosaminyl-1,6-beta-D-glucosamine 1,4'-bisphosphate. ATP + Lipid A disaccharide <=> ADP + 2,3,2'3'-Tetrakis(3-hydroxytetradecanoyl)-D-glucosaminyl-1,6-beta-D-glucosamine 1,4'-bisphosphate (R04657, EC 2.7.1.130). Catalysed by tetraacyldisaccharide 4'-kinase: lpxK (Q1W73_15260).
7) 2,3,2'3'-Tetrakis(3-hydroxytetradecanoyl)-D-glucosaminyl-1,6-beta-D-glucosamine 1,4'-bisphosphate <=> 3-Deoxy-D-manno-octulosonyl-lipid IV(A). 2,3,2'3'-Tetrakis(3-hydroxytetradecanoyl)-D-glucosaminyl-1,6-beta-D-glucosamine 1,4'-bisphosphate + CMP-3-deoxy-D-manno-octulosonate <=> 3-Deoxy-D-manno-octulosonyl-lipid IV(A) + CMP (R04658, EC 2.4.99.12). Catalysed by 3-deoxy-D-manno-octulosonic-acid transferase: Q1W73_15255.
8) 3-Deoxy-D-manno-octulosonyl-lipid IV(A) <=> KDO2-lipid IVA. 3-Deoxy-D-manno-octulosonyl-lipid IV(A) + CMP-3-deoxy-D-manno-octulosonate <=> KDO2-lipid IVA + CMP (R05074, EC 2.4.99.13). Catalysed by 3-deoxy-D-manno-octulosonic-acid transferase: Q1W73_15255.
9) KDO2-lipid IVA <=> Lauroyl-KDO2-lipid IV(A). Dodecanoyl-[acyl-carrier protein] + KDO2-lipid IVA <=> Lauroyl-KDO2-lipid IV(A) + Acyl-carrier protein (R05146, EC 2.3.1.241). Catalysed by Kdo2-lipid IVA lauroyltransferase/acyltransferase: Q1W73_13150.
10) Lauroyl-KDO2-lipid IV(A) <=> KDO2-lipid A. Reaction R05075. No gene is listed for this step.

[Reaction sequence 49 (genes listed for only part of it)]
1) L-Glutamate <=> L-Glutamyl-tRNA(Glu). tRNA(Glu) + L-Glutamate + ATP <=> L-Glutamyl-tRNA(Glu) + Diphosphate + AMP (R05578, EC 6.1.1.17). Catalysed by glutamyl-tRNA synthetase: gltX (Q1W73_12885), gltX (Q1W73_14395).
2) L-Glutamyl-tRNA(Glu) <=> (S)-4-Amino-5-oxopentanoate. Reaction R04109. No gene is listed for this step.
3) (S)-4-Amino-5-oxopentanoate <=> 5-Aminolevulinate. 5-Aminolevulinate <=> (S)-4-Amino-5-oxopentanoate (R02272, EC 5.4.3.8). Catalysed by glutamate-1-semialdehyde 2,1-aminomutase: Q1W73_07305.
4) 5-Aminolevulinate <=> Porphobilinogen. 2 5-Aminolevulinate <=> Porphobilinogen + 2 H2O (R00036, EC 4.2.1.24). Catalysed by porphobilinogen synthase: hemB (Q1W73_12455).
5) Porphobilinogen <=> Hydroxymethylbilane. 4 Porphobilinogen + H2O <=> Hydroxymethylbilane + 4 Ammonia (R00084, EC 2.5.1.61). Catalysed by hydroxymethylbilane synthase: hemC (Q1W73_02195).
6) Hydroxymethylbilane <=> Uroporphyrinogen III. Hydroxymethylbilane <=> Uroporphyrinogen III + H2O (R03165, EC 4.2.1.75). Catalysed by uroporphyrinogen-III synthase: Q1W73_02200.
7) Uroporphyrinogen III <=> Coproporphyrinogen III. Uroporphyrinogen III <=> Coproporphyrinogen III + 4 CO2 (R03197, EC 4.1.1.37). Catalysed by uroporphyrinogen decarboxylase: hemE (Q1W73_04765).
8) Coproporphyrinogen III <=> Protoporphyrinogen IX. Coproporphyrinogen III + Oxygen <=> Protoporphyrinogen IX + 2 CO2 + 2 H2O (R03220, EC 1.3.3.3). Catalysed by coproporphyrinogen III oxidase: hemF (Q1W73_14675).
9) Protoporphyrinogen IX <=> Protoporphyrin. Protoporphyrinogen IX + 3 Acceptor <=> Protoporphyrin + 3 Reduced acceptor (R12605, EC 1.3.99.-). Catalysed by protoporphyrinogen IX oxidase: Q1W73_04755.
10) Protoporphyrin <=> Heme. Protoporphyrin + Fe2+ <=> Heme + 2 H+ (R00310, EC 4.98.1.1). Catalysed by protoporphyrin/coproporphyrin ferrochelatase: hemH (Q1W73_04760).

[Reaction sequence 50 (genes listed for only part of it)]
1) GTP <=> 2,5-Diamino-6-(5-phospho-D-ribosylamino)pyrimidin-4(3H)-one. GTP + 4 H2O <=> Formate + 2,5-Diamino-6-(5-phospho-D-ribosylamino)pyrimidin-4(3H)-one + 2 Orthophosphate (R00425, EC 3.5.4.25). Catalysed by 3,4-dihydroxy 2-butanone 4-phosphate synthase / GTP cyclohydrolase II: ribB (Q1W73_12500).
2) 2,5-Diamino-6-(5-phospho-D-ribosylamino)pyrimidin-4(3H)-one <=> 5-Amino-6-(5'-phosphoribosylamino)uracil. 2,5-Diamino-6-(5-phospho-D-ribosylamino)pyrimidin-4(3H)-one + H2O <=> 5-Amino-6-(5'-phosphoribosylamino)uracil + Ammonia (R03459, EC 3.5.4.26). Catalysed by diaminohydroxyphosphoribosylaminopyrimidine deaminase / 5-amino-6-(5-phosphoribosylamino)uracil reductase: Q1W73_08465, ribD (Q1W73_12490).
3) 5-Amino-6-(5'-phosphoribosylamino)uracil <=> 5-Amino-6-(5'-phospho-D-ribitylamino)uracil. 5-Amino-6-(5'-phospho-D-ribitylamino)uracil + NADP+ <=> 5-Amino-6-(5'-phosphoribosylamino)uracil + NADPH + H+ (R03458, EC 1.1.1.193). Catalysed by diaminohydroxyphosphoribosylaminopyrimidine deaminase / 5-amino-6-(5-phosphoribosylamino)uracil reductase: Q1W73_08465, ribD.
4) 5-Amino-6-(5'-phospho-D-ribitylamino)uracil <=> 5-Amino-6-(1-D-ribitylamino)uracil. Reaction R07280. No gene is listed for this step.
5) New starting compound: D-Ribulose 5-phosphate <=> L-3,4-Dihydroxybutan-2-one 4-phosphate. D-Ribulose 5-phosphate <=> L-3,4-Dihydroxybutan-2-one 4-phosphate + Formate (R07281, EC 4.1.99.12). Catalysed by 3,4-dihydroxy 2-butanone 4-phosphate synthase / GTP cyclohydrolase II: ribB.
6) 5-Amino-6-(1-D-ribitylamino)uracil + L-3,4-Dihydroxybutan-2-one 4-phosphate <=> 6,7-Dimethyl-8-(D-ribityl)lumazine. 5-Amino-6-(1-D-ribitylamino)uracil + L-3,4-Dihydroxybutan-2-one 4-phosphate <=> 6,7-Dimethyl-8-(D-ribityl)lumazine + 2 H2O + Orthophosphate (R04457, EC 2.5.1.78). Catalysed by 6,7-dimethyl-8-ribityllumazine synthase: Q1W73_12505.
7) 6,7-Dimethyl-8-(D-ribityl)lumazine <=> Riboflavin. 2 6,7-Dimethyl-8-(D-ribityl)lumazine <=> Riboflavin + 5-Amino-6-(1-D-ribitylamino)uracil (R00066, EC 2.5.1.9). Catalysed by riboflavin synthase: Q1W73_12495.
8) Riboflavin <=> FMN. ATP + Riboflavin <=> ADP + FMN (R00549, EC 2.7.1.26). Catalysed by riboflavin kinase / FMN adenylyltransferase: ribF (Q1W73_11000).
9) FMN <=> FAD. ATP + FMN <=> Diphosphate + FAD (R00161, EC 2.7.7.2). Catalysed by riboflavin kinase / FMN adenylyltransferase: ribF.

[Reaction sequence 51 (genes listed for only part of it)]
1) D-Glyceraldehyde 3-phosphate + Pyruvate <=> 1-Deoxy-D-xylulose 5-phosphate. Pyruvate + D-Glyceraldehyde 3-phosphate <=> 1-Deoxy-D-xylulose 5-phosphate + CO2 (R05636, EC 2.2.1.7). Catalysed by 1-deoxy-D-xylulose-5-phosphate synthase: dxs (Q1W73_09495).
2) 1-Deoxy-D-xylulose 5-phosphate <=> 2-C-Methyl-D-erythritol 4-phosphate. 2-C-Methyl-D-erythritol 4-phosphate + NADP+ <=> 1-Deoxy-D-xylulose 5-phosphate + NADPH + H+ (R05688, EC 1.1.1.267). Catalysed by 1-deoxy-D-xylulose-5-phosphate reductoisomerase: dxr (Q1W73_14035).
3) 2-C-Methyl-D-erythritol 4-phosphate <=> 4-(Cytidine 5'-diphospho)-2-C-methyl-D-erythritol. 2-C-Methyl-D-erythritol 4-phosphate + CTP <=> 4-(Cytidine 5'-diphospho)-2-C-methyl-D-erythritol + Diphosphate (R05633, EC 2.7.7.60). Catalysed by 2-C-methyl-D-erythritol 4-phosphate cytidylyltransferase / 2-C-methyl-D-erythritol 2,4-cyclodiphosphate synthase: Q1W73_13315.
4) 4-(Cytidine 5'-diphospho)-2-C-methyl-D-erythritol <=> 2-Phospho-4-(cytidine 5'-diphospho)-2-C-methyl-D-erythritol. 4-(Cytidine 5'-diphospho)-2-C-methyl-D-erythritol + ATP <=> 2-Phospho-4-(cytidine 5'-diphospho)-2-C-methyl-D-erythritol + ADP (R05634, EC 2.7.1.148). Catalysed by 4-diphosphocytidyl-2-C-methyl-D-erythritol kinase: Q1W73_14285.
5) 2-Phospho-4-(cytidine 5'-diphospho)-2-C-methyl-D-erythritol <=> 2-C-Methyl-D-erythritol 2,4-cyclodiphosphate. 2-Phospho-4-(cytidine 5'-diphospho)-2-C-methyl-D-erythritol <=> 2-C-Methyl-D-erythritol 2,4-cyclodiphosphate + CMP (R05637, EC 4.6.1.12). Catalysed by 2-C-methyl-D-erythritol 4-phosphate cytidylyltransferase / 2-C-methyl-D-erythritol 2,4-cyclodiphosphate synthase: Q1W73_13315.
6) 2-C-Methyl-D-erythritol 2,4-cyclodiphosphate <=> 1-Hydroxy-2-methyl-2-butenyl 4-diphosphate. 2-C-Methyl-D-erythritol 2,4-cyclodiphosphate + 2 Reduced ferredoxin <=> 1-Hydroxy-2-methyl-2-butenyl 4-diphosphate + H2O + 2 Oxidized ferredoxin (R08689, EC 1.17.7.1). Catalysed by (E)-4-hydroxy-3-methylbut-2-enyl-diphosphate synthase: ispG (Q1W73_07355). Alternatively: 1-Hydroxy-2-methyl-2-butenyl 4-diphosphate + H2O + Oxidized flavodoxin <=> 2-C-Methyl-D-erythritol 2,4-cyclodiphosphate + Reduced flavodoxin (R10859, EC 1.17.7.3). Catalysed by (E)-4-hydroxy-3-methylbut-2-enyl-diphosphate synthase: ispG.
7) 1-Hydroxy-2-methyl-2-butenyl 4-diphosphate <=> Isopentenyl diphosphate. 1-Hydroxy-2-methyl-2-butenyl 4-diphosphate + 2 Reduced ferredoxin + 2 H+ <=> Isopentenyl diphosphate + 2 Oxidized ferredoxin + H2O (R05884, EC 1.17.7.4). Catalysed by 4-hydroxy-3-methylbut-2-en-1-yl diphosphate reductase: ispH (Q1W73_11410).
8) Isopentenyl diphosphate <=> Dimethylallyl diphosphate. Reaction R01123. No gene is listed for this step.

[Reaction sequence 52 (genes listed for only part of it)]
1) Malonyl-[acyl-carrier protein] <=> Malonyl-[acp] methyl ester. Reaction R09543. No gene is listed for this step.
2) Malonyl-[acp] methyl ester <=> 3-Ketoglutaryl-[acp] methyl ester. Malonyl-[acp] methyl ester + Malonyl-[acyl-carrier protein] <=> 3-Ketoglutaryl-[acp] methyl ester + CO2 + Acyl-carrier protein (R10115, EC 2.3.1.179, 2.3.1.41). Catalysed by 3-oxoacyl-[acyl-carrier-protein] synthase I: fabB; 3-oxoacyl-[acyl-carrier-protein] synthase II: fabF.
3) 3-Ketoglutaryl-[acp] methyl ester <=> 3-Hydroxyglutaryl-[acp] methyl ester. 3-Ketoglutaryl-[acp] methyl ester + NADPH + H+ <=> 3-Hydroxyglutaryl-[acp] methyl ester + NADP+ (R10116, EC 1.1.1.100). Catalysed by 3-oxoacyl-[acyl-carrier protein] reductase: Q1W73_04960, Q1W73_10320, fabG.
4) 3-Hydroxyglutaryl-[acp] methyl ester <=> Enoylglutaryl-[acp] methyl ester. 3-Hydroxyglutaryl-[acp] methyl ester <=> Enoylglutaryl-[acp] methyl ester + H2O (R10117, EC 4.2.1.59). Catalysed by 3-hydroxyacyl-[acyl-carrier-protein] dehydratase: fabZ.
5) Enoylglutaryl-[acp] methyl ester <=> Glutaryl-[acp] methyl ester. Enoylglutaryl-[acp] methyl ester + NADPH + H+ <=> Glutaryl-[acp] methyl ester + NADP+ (R10118, EC 1.3.1.10). Catalysed by enoyl-[acyl-carrier protein] reductase I: Q1W73_02145.
6) Glutaryl-[acp] methyl ester <=> 3-Ketopimeloyl-[acp] methyl ester. Glutaryl-[acp] methyl ester + Malonyl-[acyl-carrier protein] <=> 3-Ketopimeloyl-[acp] methyl ester + CO2 + Acyl-carrier protein (R10119, EC 2.3.1.179, 2.3.1.41). Catalysed by 3-oxoacyl-[acyl-carrier-protein] synthase I: fabB; 3-oxoacyl-[acyl-carrier-protein] synthase II: fabF.
7) 3-Ketopimeloyl-[acp] methyl ester <=> 3-Hydroxypimeloyl-[acp] methyl ester. 3-Ketopimeloyl-[acp] methyl ester + NADPH + H+ <=> 3-Hydroxypimeloyl-[acp] methyl ester + NADP+ (R10120, EC 1.1.1.100). Catalysed by 3-oxoacyl-[acyl-carrier protein] reductase: Q1W73_04960, Q1W73_10320, fabG.
8) 3-Hydroxypimeloyl-[acp] methyl ester <=> Enoylpimeloyl-[acp] methyl ester. 3-Hydroxypimeloyl-[acp] methyl ester <=> Enoylpimeloyl-[acp] methyl ester + H2O (R10121, EC 4.2.1.59). Catalysed by 3-hydroxyacyl-[acyl-carrier-protein] dehydratase: fabZ.
9) Enoylpimeloyl-[acp] methyl ester <=> Pimeloyl-[acyl-carrier protein] methyl ester. Enoylpimeloyl-[acp] methyl ester + NADPH + H+ <=> Pimeloyl-[acyl-carrier protein] methyl ester + NADP+ (R10122, EC 1.3.1.10). Catalysed by enoyl-[acyl-carrier protein] reductase I: Q1W73_02145.
10) Pimeloyl-[acyl-carrier protein] methyl ester <=> Pimeloyl-[acyl-carrier protein]. Reaction R09725. No gene is listed for this step.

[Reaction sequence 53 (genes listed for only part of it)]
1) Chorismate <=> 4-Hydroxybenzoate. Reaction R01302. No gene is listed for this step.
2) 4-Hydroxybenzoate + all-trans-Polyprenyl diphosphate <=> 4-Hydroxy-3-polyprenylbenzoate. all-trans-Polyprenyl diphosphate + 4-Hydroxybenzoate <=> 4-Hydroxy-3-polyprenylbenzoate + Diphosphate (R05000, EC 2.5.1.39). Catalysed by 4-hydroxybenzoate polyprenyltransferase: ubiA (Q1W73_15180).
3) 4-Hydroxy-3-polyprenylbenzoate <=> 2-Polyprenylphenol. 2-Polyprenylphenol + CO2 <=> 4-Hydroxy-3-polyprenylbenzoate (R04985, EC 4.1.1.98). Catalysed by 4-hydroxy-3-polyprenylbenzoate decarboxylase: Q1W73_15205; flavin prenyltransferase: Q1W73_00325.
4) 2-Polyprenylphenol <=> 2-Polyprenyl-6-hydroxyphenol. Reaction R08768. No gene is listed for this step.
5) 2-Polyprenyl-6-hydroxyphenol <=> 2-Polyprenyl-6-methoxyphenol. 2-Polyprenyl-6-hydroxyphenol + S-Adenosyl-L-methionine <=> 2-Polyprenyl-6-methoxyphenol + S-Adenosyl-L-homocysteine (R08769, EC 2.1.1.222). Catalysed by 2-polyprenyl-6-hydroxyphenyl methylase / 3-demethylubiquinone-9 3-methyltransferase: ubiG (Q1W73_07725).
6) 2-Polyprenyl-6-methoxyphenol <=> 2-Methoxy-6-all-trans-polyprenyl-1,4-benzoquinol. 2-Polyprenyl-6-methoxyphenol + Oxygen <=> 2-Methoxy-6-all-trans-polyprenyl-1,4-benzoquinol + H2O (R12658, EC 1.14.13.-). Catalysed by 2-octaprenyl-6-methoxyphenol hydroxylase: Q1W73_04635.
7) 2-Methoxy-6-all-trans-polyprenyl-1,4-benzoquinol <=> 5-Methoxy-2-methyl-3-(all-trans-polyprenyl)benzene-1,4-diol. S-Adenosyl-L-methionine + 2-Methoxy-6-all-trans-polyprenyl-1,4-benzoquinol <=> S-Adenosyl-L-homocysteine + 5-Methoxy-2-methyl-3-(all-trans-polyprenyl)benzene-1,4-diol (R09737, EC 2.1.1.201). Catalysed by demethylmenaquinone methyltransferase / 2-methoxy-6-polyprenyl-1,4-benzoquinol methylase: Q1W73_05845.
8) 5-Methoxy-2-methyl-3-(all-trans-polyprenyl)benzene-1,4-diol <=> 3-Demethylubiquinol. 5-Methoxy-2-methyl-3-(all-trans-polyprenyl)benzene-1,4-diol + Reduced acceptor + Oxygen <=> 3-Demethylubiquinol + Acceptor + H2O (R12067, EC 1.14.99.60). Catalysed by 3-demethoxyubiquinol 3-hydroxylase: Q1W73_09720, Q1W73_15475.
9) 3-Demethylubiquinol <=> Ubiquinol. S-Adenosyl-L-methionine + 3-Demethylubiquinol <=> S-Adenosyl-L-homocysteine + Ubiquinol (R12657, EC 2.1.1.64). Catalysed by 2-polyprenyl-6-hydroxyphenyl methylase / 3-demethylubiquinone-9 3-methyltransferase: ubiG.

[Reaction sequence 54 (genes listed for only part of it)]
1) L-Glutamyl-tRNA(Glu) <=> (S)-4-Amino-5-oxopentanoate. Reaction R04109. No gene is listed for this step.
2) (S)-4-Amino-5-oxopentanoate <=> 5-Aminolevulinate. Reaction R02272 (Q1W73_07305), as in step 3 of reaction sequence 49.
3) 5-Aminolevulinate <=> Porphobilinogen. Reaction R00036 (hemB), as in step 4 of reaction sequence 49.
4) Porphobilinogen <=> Hydroxymethylbilane. Reaction R00084 (hemC), as in step 5 of reaction sequence 49.
5) Hydroxymethylbilane <=> Uroporphyrinogen III. Reaction R03165 (Q1W73_02200), as in step 6 of reaction sequence 49.
6) Uroporphyrinogen III <=> Precorrin 2. 2 S-Adenosyl-L-methionine + Uroporphyrinogen III <=> 2 S-Adenosyl-L-homocysteine + Precorrin 2 (R03194, EC 2.1.1.107). Catalysed by uroporphyrin-III C-methyltransferase / precorrin-2 dehydrogenase / sirohydrochlorin ferrochelatase: cysG (Q1W73_03780); uroporphyrin-III C-methyltransferase: cobA (Q1W73_06765).
7) Precorrin 2 <=> Sirohydrochlorin. Precorrin 2 + NAD+ <=> Sirohydrochlorin + NADH + H+ (R03947, EC 1.3.1.76). Catalysed by uroporphyrin-III C-methyltransferase / precorrin-2 dehydrogenase / sirohydrochlorin ferrochelatase: cysG.
8) Sirohydrochlorin <=> Siroheme. Siroheme + 2 H+ <=> Fe2+ + Sirohydrochlorin (R02864, EC 4.99.1.4). Catalysed by uroporphyrin-III C-methyltransferase / precorrin-2 dehydrogenase / sirohydrochlorin ferrochelatase: cysG.

[Reaction sequence 55 (genes listed for only part of it)]
1) L-Lysine <=> 5-Aminopentanamide. Reaction R00449. No gene is listed for this step.
2) 5-Aminopentanamide <=> 5-Aminopentanoate. Reaction R02273. No gene is listed for this step.
3) 5-Aminopentanoate <=> 5-Oxopentanoate. 5-Aminopentanoate + 2-Oxoglutarate <=> 5-Oxopentanoate + L-Glutamate (R02274, EC 2.6.1.48). Catalysed by 4-aminobutyrate aminotransferase / (S)-3-amino-2-methylpropionate transaminase / 5-aminovalerate transaminase: gabT (Q1W73_05200), gabT (Q1W73_16960).
4) 5-Oxopentanoate <=> Glutarate. 5-Oxopentanoate + NAD+ + H2O <=> Glutarate + NADH + H+ (R02401, EC 1.2.1.20). Catalysed by succinate-semialdehyde dehydrogenase / glutarate-semialdehyde dehydrogenase: Q1W73_07300, Q1W73_16970.

This pathway is Metabolic pathways - Asticcacaulis sp. ZE23SCel15.
KEGG pathway asti01100
